iMF721 (SophiaSantos/DesignOptimizationMicrobialCommunities): genome-scale metabolic model of an organism or community that the file does not name
File iMF721.xml in the GitHub repository SophiaSantos/DesignOptimizationMicrobialCommunities.

The model has 1306 reactions, 1093 metabolites and 0 genes. Metabolites by compartment: cytosol 1018, extra Cellular 75.
The model file names no subsystems; reactions are grouped by the subsystem or pathway that their identifiers have in BiGG, VMH, KEGG or MetaCyc, so a group may be only a fragment of its pathway.

Subsystems (reactions, genes):
- Reactions with no subsystem: 394, 0
- Exchange and demand reactions: 100, 0
- Transport: 88, 0
- Purine metabolism: 65, 0
- Pyrimidine metabolism: 50, 0
- Fatty acid biosynthesis: 33, 0
- Porphyrin and chlorophyll metabolism: 29, 0
- Glycine, serine and threonine metabolism: 28, 0
- Arginine and proline metabolism: 28, 0
- Valine, leucine and isoleucine degradation: 22, 0
- Aminoacyl-tRNA biosynthesis: 20, 0
- Cysteine and methionine metabolism: 19, 0
- Glycolysis / Gluconeogenesis: 19, 0
- Alanine, aspartate and glutamate metabolism: 19, 0
- Fatty acid elongation: 18, 0
- Phenylalanine, tyrosine and tryptophan biosynthesis: 18, 0
- Lipopolysaccharide biosynthesis: 16, 0
- Nicotinate and nicotinamide metabolism: 16, 0
- Folate biosynthesis: 15, 0
- Histidine metabolism: 15, 0
- Pentose phosphate pathway: 15, 0
- Ubiquinone and other terpenoid-quinone biosynthesis: 14, 0
- Amino sugar and nucleotide sugar metabolism: 14, 0
- Glyoxylate and dicarboxylate metabolism: 13, 0
- Citrate cycle (TCA cycle): 12, 0
- Pantothenate and CoA biosynthesis: 12, 0
- Terpenoid backbone biosynthesis: 12, 0
- Valine, leucine and isoleucine biosynthesis: 11, 0
- One carbon pool by folate: 10, 0
- Glutathione metabolism: 10, 0
- Glycerophospholipid metabolism: 10, 0
- Vitamin B6 metabolism: 9, 0
- Lysine biosynthesis: 9, 0
- Riboflavin metabolism: 9, 0
- Pyruvate metabolism: 9, 0
- Propanoate metabolism: 8, 0
- Glycerolipid metabolism: 8, 0
- Phenylalanine metabolism: 7, 0
- Peptidoglycan biosynthesis: 7, 0
- Thiamine metabolism: 6, 0
- Biotin metabolism: 5, 0
- Fatty Acid Degradation: 5, 0
- Fructose and mannose metabolism: 4, 0
- Tyrosine metabolism: 4, 0
- beta-Alanine metabolism: 4, 0
- Lysine degradation: 3, 0
- Sulfur metabolism: 3, 0
- Synthesis and degradation of ketone bodies: 3, 0
- Galactose metabolism: 3, 0
- Streptomycin biosynthesis: 3, 0
- Nitrogen metabolism: 3, 0
- D-Glutamine and D-glutamate metabolism: 3, 0
- Methane metabolism: 2, 0
- Carbon fixation in photosynthetic organisms: 2, 0
- Taurine and hypotaurine metabolism: 2, 0
- Cyanoamino acid metabolism: 2, 0
- Biosynthesis of siderophore group nonribosomal peptides: 2, 0
- aerobic respiration I (cytochrome c): 2, 0
- glycerol-3-phosphate to cytochrome bo oxidase electron transfer: 2, 0
- superpathway of chorismate metabolism: 2, 0
- D-Alanine metabolism: 2, 0
- Pentose and glucuronate interconversions: 2, 0
- long-chain fatty acid activation: 2, 0
- Starch and sucrose metabolism: 2, 0
- Inositol phosphate metabolism: 2, 0
- L-lysine biosynthesis I: 1, 0
- Tropane, piperidine and pyridine alkaloid biosynthesis: 1, 0
- rubber biosynthesis: 1, 0
- pyruvate fermentation to propanoate I: 1, 0
- Benzoate degradation: 1, 0
- Lipid A-core biosynthesis (E. coli K-12): 1, 0
- Aminobenzoate degradation: 1, 0
- ophiobolin F biosynthesis: 1, 0
- L-valine degradation I: 1, 0
- superpathway of histidine, purine, and pyrimidine biosynthesis: 1, 0
- pentose phosphate pathway (oxidative branch) I: 1, 0
- pyruvate fermentation to hexanol (engineered): 1, 0
- superoxide radicals degradation: 1, 0
- superpathway of phospholipid biosynthesis I (bacteria): 1, 0
- superpathway of (Kdo)2-lipid A biosynthesis: 1, 0
- Carbon fixation pathways in prokaryotes: 1, 0
- (aminomethyl)phosphonate degradation: 1, 0
- ATP biosynthesis: 1, 0
- aminopropanol phosphate biosynthesis II: 1, 0
- glycerol degradation I: 1, 0

Biomass reaction BIOMASS: 0.0114 Lipooligosaccharide_C39H75O54P5 [cytosol] + 40 H2O_H2O [cytosol] + 0.010152 Glycerophosphoethanolamine [cytosol] + 0.069 Phosphatidylethanolamine_C7H11NO8PR2 [cytosol] + 0.0277812 generic peptidoglycan (mass) [extra Cellular] + 0.007 Spermidine_C7H22N3 [cytosol] + 0.001 AMP_C10H13N5O7P [cytosol] + 0.00215 NAD_C21H26N7O14P2 [cytosol] + 0.002818 RNA transcription [cytosol] + 0.001608 DNA [cytosol] + 3e-06 Succinyl-CoA_C25H36N7O19P3S [cytosol] + 0.003 UDP-glucose_C15H22N2O17P2 [cytosol] + 5e-06 FAD_C27H31N9O15P2 [cytosol] + 6.9e-05 1,2-diacyl-sn-glycerol 3-phosphate_C5H6O8PR2 [cytosol] + 40 ATP_C10H13N5O13P3 [cytosol] + 5e-06 CoA [cytosol] + 5e-06 NADH_C21H27N7O14P2 [cytosol] + 0.035 Putrescine_C4H14N2 [cytosol] + 0.0200076 Phosphatidylglycerol [cytosol] + 0.05 5-Methyltetrahydrofolate_C20H23N7O6 [cytosol] + 0.00013 NADP_C21H26N7O17P3 [cytosol] + 0.47 Glycogen_C30H52O26 [cytosol] + 0.000487 Protein_C4H5N2O3R2 [cytosol] + 0.0004 NADPH_C21H27N7O17P3 [cytosol] + 5e-05 Acetyl-CoA_C23H35N7O17P3S [cytosol] => 40 H+ [cytosol] + Biomass [cytosol] + 40 Phosphate_HO4P [cytosol] + 40 ADP_C10H13N5O10P2 [cytosol]